Tryptophan metabolism in Erysipelotrichaceae bacterium sp. 3_1_53
Subsystem of AGORA 1.03 Erysipelotrichaceae bacterium sp. 3_1_53, a genome-scale metabolic model of Erysipelotrichaceae bacterium sp. 3_1_53. It holds 10 reactions and 12 genes.

1. Acetyl Coenzyme A C-Acetyltransferase, EC 2.3.1.9
   2 Acetyl-CoA <=> Acetoacetyl-CoA + CoA  (cytosol)
   Genes: 658659.3.peg.2156 and 658659.3.peg.2157 and 658659.3.peg.2158

2. anthranilate synthase, EC 4.1.3.27
   chorismate + L-glutamine => anthranilate + L-glutamate(1-) + H+ + pyruvate  (cytosol)
   Genes: 658659.3.peg.3442 and 658659.3.peg.3443

3. anthranilate phosphoribosyltransferase, EC 2.4.2.18
   anthranilate + 5-Phospho-alpha-D-ribose 1-diphosphate => Diphosphate + N-(5-Phospho-D-ribosyl)anthranilate  (cytosol)
   Genes: 658659.3.peg.3439

4. phosphoribosylanthranilate isomerase, EC 5.3.1.24
   N-(5-Phospho-D-ribosyl)anthranilate <=> 1-(2-Carboxyphenylamino)-1-deoxy-D-ribulose 5-phosphate  (cytosol)
   Genes: 658659.3.peg.3437

5. indole-3-glycerol-phosphate synthase, EC 4.1.1.48
   1-(2-Carboxyphenylamino)-1-deoxy-D-ribulose 5-phosphate + H+ => C-(3-Indolyl)-glycerol 3-phosphate + CO2 + H2O  (cytosol)
   Genes: 658659.3.peg.3438

6. tryptophan synthase (indoleglycerol phosphate), EC 4.2.1.20
   C-(3-Indolyl)-glycerol 3-phosphate + L-serine => Glyceraldehyde 3-phosphate + H2O + L-tryptophan  (cytosol)
   Genes: 658659.3.peg.3434 and 658659.3.peg.3435 and 658659.3.peg.3436

7. tryptophan transaminase, EC 2.6.1.27
   2-Oxoglutarate + L-tryptophan <=> L-glutamate(1-) + Indolepyruvate  (cytosol)
   Genes: 658659.3.peg.287

8. tryptophan synthase (indoleglycerol phosphate), EC 4.1.2.8, 4.2.1.20
   C-(3-Indolyl)-glycerol 3-phosphate => Glyceraldehyde 3-phosphate + Indole  (cytosol)
   Genes: 658659.3.peg.3434 and 658659.3.peg.3435 and 658659.3.peg.3436

9. tryptophan synthase (indole), EC 4.2.1.122, 4.2.1.20
   Indole + L-serine => H2O + L-tryptophan  (cytosol)
   Genes: 658659.3.peg.3434 and 658659.3.peg.3435 and 658659.3.peg.3436

10. anthranilate synthase 2, EC 4.1.3.27
   chorismate + Ammonium => anthranilate + H2O + H+ + pyruvate  (cytosol)
   Genes: 658659.3.peg.3442 and 658659.3.peg.3443

Genes: 658659.3.peg.2156, 658659.3.peg.2157, 658659.3.peg.2158, 658659.3.peg.3439, 658659.3.peg.3442, 658659.3.peg.3443, 658659.3.peg.3438, 658659.3.peg.3437, 658659.3.peg.3434, 658659.3.peg.3435, 658659.3.peg.3436, 658659.3.peg.287